iABA974 (AzizBenA/iABA974_SoF1_GEM): Alternate Carbon Metabolism
Organism: an organism or community that the file does not name
123 reactions and 101 genes.
The model file names no subsystems; reactions are grouped by the subsystem or pathway that their identifiers have in BiGG, VMH, KEGG or MetaCyc, so a group may be only a fragment of its pathway.

1. 2-dehydro-D-gluconate reductase (NADH) (2DGLCNRx)
   2-Dehydro-D-gluconate + H+ + NADH → D-Gluconate + NAD+  (cytosol)
   Genes: AAFOLC_20345

2. 5-keto-D-gluconate 5-reductase (5DKGR)
   D-Gluconate + NAD+ ⇌ 5-Dehydro-D-gluconate + H+ + NADH  (cytosol)
   Genes: AAFOLC_21210

3. 5-dehydro-D-gluconate reductase (5DGLCNR), EC 1.1.1.69
   5-Dehydro-D-gluconate + H+ + NADPH → D-Gluconate + NADP+  (cytosol)
   Genes: AAFOLC_21210

4. L-idonate 5-dehydrogenase (IDOND), EC 1.1.1.264, 1.1.1.366
   5-Dehydro-D-gluconate + H+ + NADH ⇌ L-Idonate + NAD+  (cytosol)

5. 2-dehydro-D-gluconate reductase (NADPH) (2DGLCNRy), EC 1.1.1.215
   2-Dehydro-D-gluconate + H+ + NADPH → D-Gluconate + NADP+  (cytosol)
   Genes: AAFOLC_20345

6. 2hh24dd hydratase (2HH24DDH1)
   2-Hydroxyhepta-2-4-dienedioate + H2O → 2,4-Dihydroxyhept-2-enedioate  (cytosol)
   Genes: AAFOLC_18640

7. 2,4-dihydroxyhept-2-ene-1,7-dioic acid aldolase (DHEDAA), EC 4.1.2.52
   2,4-Dihydroxyhept-2-enedioate → Pyruvate + Succinic semialdehyde  (cytosol)
   Genes: AAFOLC_18675 or (AAFOLC_06970 and AAFOLC_18675)

8. Methylisocitrate lyase (MCITL2), EC 4.1.3.30
   Methylisocitrate ⇌ Pyruvate + Succinate  (cytosol)

9. 3-oxoacid CoA-transferase (Succinyl-CoA: 3-methylbutanoate) (OCOAT2r)
   3-Methylbutanoic acid + Succinyl-CoA ⇌ Isovaleryl-CoA + Succinate  (cytosol)
   Genes: AAFOLC_20945

10. 3-Methylbutanoyl-CoA:(acceptor) 2,3-oxidoreductase (MBCOAi), EC 1.3.8.4, 1.3.8.7, 1.3.99.10
   FAD + Isovaleryl-CoA ⇌ 3-Methylbut-2-enoyl-CoA + FADH2  (cytosol)
   Genes: AAFOLC_03950 or AAFOLC_13455

11. Propanoyl-CoA: succinate CoA-transferase (PPCSCT), EC 2.8.3.1
   Propanoyl-CoA + Succinate → Propionate (n-C3:0) + Succinyl-CoA  (cytosol)
   Genes: AAFOLC_22360

12. Acetate-CoA ligase (ADP-forming) (ACCOAL), EC 6.2.1.13
   ATP + CoA + Propionate (n-C3:0) → ADP + Phosphate + Propanoyl-CoA  (cytosol)
   Genes: AAFOLC_07520

13. 2-methylcitrate synthase (MCITS), EC 2.3.3.5
   H2O + Oxaloacetate + Propanoyl-CoA → 2-Methylcitrate + CoA + H+  (cytosol)

14. 2-methylcitrate dehydratase (MCITD), EC 4.2.1.79
   2-Methylcitrate → Cis-2-Methylaconitate + H2O  (cytosol)

15. 2-methylisocitrate dehydratase (MICITDr), EC 4.2.1.99
   Cis-2-Methylaconitate + H2O ⇌ Methylisocitrate  (cytosol)
   Genes: AAFOLC_09635

16. Propanoyl-CoA:NADP+ 2-oxidoreductase (PCNO), EC 1.3.1.-, 1.3.1.84
   NADP+ + Propanoyl-CoA ⇌ H+ + NADPH + Propenoyl-CoA  (cytosol)
   Genes: AAFOLC_18695

17. Phosphate acetyltransferase (PTA2), EC 2.3.1.222, 2.3.1.8
   Phosphate + Propanoyl-CoA → CoA + Propanoyl phosphate  (cytosol)
   Genes: AAFOLC_09275

18. Propionate kinase (PPAKr), EC 2.7.2.15
   ADP + Propanoyl phosphate ⇌ ATP + Propionate (n-C3:0)  (cytosol)
   Genes: AAFOLC_10190 or AAFOLC_15495 or AAFOLC_22330

19. Methylmalonyl-CoA mutase (MMM)
   Succinyl-CoA → (S)-Methylmalonyl-CoA  (cytosol)
   Genes: AAFOLC_00700

20. Methylmalonyl-CoA decarboxylase (MMCD), EC 4.1.1.41, 4.1.1.9
   H+ + (S)-Methylmalonyl-CoA → CO2 + Propanoyl-CoA  (cytosol)
   Genes: AAFOLC_07955

21. Methylmalonyl-CoA epimerase (MME), EC 5.1.99.1
   (R)-Methylmalonyl-CoA ⇌ (S)-Methylmalonyl-CoA  (cytosol)
   Genes: AAFOLC_20850

22. Methylmalonyl-CoA mutase (MMM2), EC 5.4.99.2
   Succinyl-CoA → (R)-Methylmalonyl-CoA  (cytosol)
   Genes: AAFOLC_00700 or (AAFOLC_18420 and AAFOLC_18425)

23. Arabinose-5-phosphate isomerase (A5PISO), EC 5.3.1.13
   D-Ribulose 5-phosphate ⇌ D-Arabinose 5-phosphate  (cytosol)
   Genes: AAFOLC_02770 or AAFOLC_16430

24. N-acetylmuramate 6-phosphate hydrolase (ACM6PH), EC 4.2.1.126
   N-acetylmuramate 6-phosphate + H2O → N-Acetyl-D-glucosamine 6-phosphate + D-Lactate  (cytosol)

25. N-acetylmannosamine 6-phosphate epimerase (AMANAPEr), EC 5.1.3.9
   N-Acetyl-D-mannosamine 6-phosphate ⇌ N-Acetyl-D-glucosamine 6-phosphate  (cytosol)

26. N-Acetylneuraminate lyase (ACNML), EC 4.1.3.3
   N-Acetylneuraminate → N-Acetyl-D-mannosamine + Pyruvate  (cytosol)

27. Alcohol dehydrogenase (glycerol) (ALCD19), EC 1.1.1.21, 1.1.1.72
   D-Glyceraldehyde + H+ + NADH ⇌ Glycerol + NAD+  (cytosol)
   Genes: AAFOLC_02270 or AAFOLC_04685 or AAFOLC_10300 or AAFOLC_11865 or AAFOLC_19765 or AAFOLC_19960 or AAFOLC_20975

28. Glycerol dehydrogenase (GLYCDx), EC 1.1.1.6
   Glycerol + NAD+ → Dihydroxyacetone + H+ + NADH  (cytosol)
   Genes: AAFOLC_02815

29. Dihydroxyacetone phosphotransferase (DHAPT), EC 2.7.1.121
   Dihydroxyacetone + Phosphoenolpyruvate → Dihydroxyacetone phosphate + Pyruvate  (cytosol)
   Genes: AAFOLC_03625

30. L-fuculose 1-phosphate aldolase (FCLPA), EC 4.1.2.17
   L-Fuculose 1-phosphate ⇌ Dihydroxyacetone phosphate + L-Lactaldehyde  (cytosol)
   Genes: AAFOLC_01020

31. Glycerol-3-phosphate dehydrogenase (NADP) (G3PD2), EC 1.1.1.94
   Glycerol 3-phosphate + NADP+ ⇌ Dihydroxyacetone phosphate + H+ + NADPH  (cytosol)
   Genes: AAFOLC_07550

32. Lactaldehyde dehydrogenase (LCADi), EC 1.2.1.22
   H2O + L-Lactaldehyde + NAD+ → 2 H+ + L-Lactate + NADH  (cytosol)
   Genes: AAFOLC_02270 or AAFOLC_08760 or AAFOLC_10255 or AAFOLC_17480

33. Lacaldehyde reductase (S-propane-1,2-diol forming) (LCARS), EC 1.1.1.77
   H+ + L-Lactaldehyde + NADH ⇌ (S)-Propane-1,2-diol + NAD+  (cytosol)

34. Glycerol kinase (GLYK), EC 2.7.1.30
   ATP + Glycerol → ADP + Glycerol 3-phosphate + H+  (cytosol)
   Genes: AAFOLC_08115

35. Alcohol dehydrogenase (butanol) (ALCD4), EC 1.1.1.-
   Butanol + NAD+ ⇌ Butanal + H+ + NADH  (cytosol)
   Genes: AAFOLC_10300

36. Aldehyde dehydrogenase (butanal, NAD) (ALDD4)
   Butanal + H2O + NAD+ → Butyrate (n-C4:0) + 2 H+ + NADH  (cytosol)
   Genes: AAFOLC_08760

37. Acetyl-CoA:butyrate-CoA transferase (BUTCT), EC 2.8.3.8
   Acetyl-CoA + Butyrate (n-C4:0) → Acetate + Butanoyl-CoA  (cytosol)
   Genes: AAFOLC_03745 and AAFOLC_07070

38. Aldehyde dehydrogenase (phenylacetaldehyde, NAD) (ALDD19xr), EC 1.2.1.39, 1.2.1.5
   H2O + NAD+ + Phenylacetaldehyde ⇌ 2 H+ + NADH + Phenylacetic acid  (cytosol)
   Genes: AAFOLC_02270 or AAFOLC_10255 or AAFOLC_17480

39. Phenylacetate-CoA ligase (PACCOAL), EC 6.2.1.30
   ATP + CoA + Phenylacetic acid → AMP + Phenylacetyl-CoA + Diphosphate  (cytosol)
   Genes: AAFOLC_02115

40. Ring 1,2-phenylacetyl-CoA epoxidase (NADPH) (PACCOAE)
   H+ + NADPH + O2 + Phenylacetyl-CoA → H2O + NADP+ + Ring 1,2-epoxyphenylacetyl-CoA  (cytosol)

41. Ring 1,2-epoxyphenylacetyl-CoA isomerase (oxepin-CoA forming) (REPHACCOAI)
   Ring 1,2-epoxyphenylacetyl-CoA ⇌ 2-oxepin-2(3H)-ylideneacetyl-CoA  (cytosol)
   Genes: AAFOLC_11600 or AAFOLC_20950

42. Oxepin-CoA hydrolase/ 3-oxo-5,6-dehydrosuberyl-CoA semialdehyde dehydrogenase (NADP+) (OXCOAHDH)
   2-oxepin-2(3H)-ylideneacetyl-CoA + 2 H2O + NADP+ → 3-oxo-5,6-dehydrosuberyl-CoA + 2 H+ + NADPH  (cytosol)

43. 3-oxo-5,6-dehydrosuberyl-CoA thiolase (OXDHCOAT), EC 2.3.1.223
   3-oxo-5,6-dehydrosuberyl-CoA + CoA → 2,3-dehydroadipyl-CoA + Acetyl-CoA  (cytosol)
   Genes: (AAFOLC_10660 and AAFOLC_11600) or (AAFOLC_10660 and AAFOLC_20950)

44. 2,3-dehydroadipyl-CoA hydratase (DHACOAH), EC 4.2.1.17
   2,3-dehydroadipyl-CoA + H2O ⇌ (3S)-3-Hydroxyadipyl-CoA  (cytosol)
   Genes: AAFOLC_17620 or AAFOLC_20950

45. 3-hydroxyadipyl-CoA dehydrogenase (NAD+) (HADPCOADH3), EC 1.1.1.157, 1.1.1.35
   (3S)-3-Hydroxyadipyl-CoA + NAD+ ⇌ H+ + NADH + 3-Oxoadipyl-CoA  (cytosol)
   Genes: AAFOLC_10665 or AAFOLC_10685

46. Acetyl-CoA:hexanoate-CoA transferase (HXCT), EC 2.8.3.8
   Acetyl-CoA + Hexanoate (n-C6:0) → Acetate + Hexanoyl-CoA (n-C6:0CoA)  (cytosol)
   Genes: AAFOLC_03745 and AAFOLC_07070

47. Aldehyde dehydrogenase (propanal, NADP) (ALDD3y)
   H2O + NADP+ + Propanal → 2 H+ + NADPH + Propionate (n-C3:0)  (cytosol)
   Genes: AAFOLC_02270

48. Allantoate amidohydrolase (ALLTAMH), EC 3.5.3.9
   Allantoate + 2 H2O + 2 H+ → CO2 + 2 Ammonium + (-)-Ureidoglycolate  (cytosol)
   Genes: AAFOLC_08155

49. L-ascorbate 6-phosphate lactonase (ASCBPL), EC 3.1.1.-
   L-ascorbate-6-phosphate + H2O → 3-keto-L-gulonate-6-phosphate + H+  (cytosol)

50. 3-keto-L-gulonate 6-phosphate decarboxylase (KG6PDC), EC 4.1.1.85
   3-keto-L-gulonate-6-phosphate + H+ → CO2 + L-Xylulose 5-phosphate  (cytosol)

51. L-xylulose 5-phosphate 3-epimerase (X5PL3E), EC 5.-.-.-, 5.1.3.22
   L-Xylulose 5-phosphate → L-Ribulose 5-phosphate  (cytosol)

52. L-ribulose-phosphate 4-epimerase (RBP4E), EC 5.1.3.4
   L-Ribulose 5-phosphate ⇌ D-Xylulose 5-phosphate  (cytosol)

53. L-ribulokinase (L-ribulose) (RBK_L1), EC 2.7.1.16
   L-Ribulose 5-phosphate + H+ + ADP ⇌ L-Ribulose + ATP  (cytosol)

54. L-arabinose isomerase (ARAI), EC 5.3.1.4
   L-Ribulose ⇌ L-Arabinose  (cytosol)

55. 3,5-cyclic-nucleotide phosphodiesterase (CDGUNPD)
   Cyclic diguanosine monophosphate + H2O → 5-Phosphoguanylyl(3->5)guanosine + H+  (cytosol)
   Genes: AAFOLC_02560 or AAFOLC_02905 or AAFOLC_13450 or AAFOLC_13510 or AAFOLC_16165 or AAFOLC_21900

56. Diacetylchitobiose-6-phosphate hydrolase (DC6PH)
   Diacetylchitobiose-6-phosphate + H2O → N-Acetyl-D-glucosamine 6-phosphate + N-Acetyl-D-glucosamine  (cytosol)

57. 2,5-diketo-D-gluconate reductase (DKGLCNR1)
   2,5-diketo-D-gluconate + H+ + NADPH → 2-Dehydro-L-gulonate + NADP+  (cytosol)

58. 2-Dehydro-L-gulonate reductase to gluconate (NADH) (2DGULRGx)
   2-Dehydro-L-gulonate + H+ + NADH → D-Gluconate + NAD+  (cytosol)
   Genes: AAFOLC_20345

59. 2-Dehydro-L-gulonate reductase to gluconate (NADPH) (2DGULRGy)
   2-Dehydro-L-gulonate + H+ + NADPH → D-Gluconate + NADP+  (cytosol)
   Genes: AAFOLC_20345

60. 2-dehydro-L-gulonate reductase (NADH) (2DGULRx)
   2-Dehydro-L-gulonate + H+ + NADH → L-Idonate + NAD+  (cytosol)
   Genes: AAFOLC_20345

61. 2-dehydro-L-gulonate reductase (NADPH) (2DGULRy)
   2-Dehydro-L-gulonate + H+ + NADPH → L-Idonate + NADP+  (cytosol)
   Genes: AAFOLC_20345

62. 2,5-diketo-D-gluconate reductase (NADH) (DKGLCNR2x)
   2,5-diketo-D-gluconate + H+ + NADH → 5-Dehydro-D-gluconate + NAD+  (cytosol)
   Genes: AAFOLC_20345

63. 2,5-diketo-D-gluconate reductase (NADPH) (DKGLCNR2y), EC 1.1.1.215
   2,5-diketo-D-gluconate + H+ + NADPH → 5-Dehydro-D-gluconate + NADP+  (cytosol)
   Genes: AAFOLC_20345

64. Deoxyribose-phosphate aldolase (DRPA), EC 4.1.2.4
   2-Deoxy-D-ribose 5-phosphate → Acetaldehyde + Glyceraldehyde 3-phosphate  (cytosol)

65. Aldehyde dehydrogenase (acetaldehyde, NAD) (ALDD2x), EC 1.2.1.3, 1.2.1.5
   Acetaldehyde + H2O + NAD+ → Acetate + 2 H+ + NADH  (cytosol)
   Genes: AAFOLC_02270 or AAFOLC_08760 or AAFOLC_09880 or AAFOLC_10255 or AAFOLC_16305 or AAFOLC_16740 or AAFOLC_16815 or AAFOLC_17480 or AAFOLC_20965

66. Aldehyde dehydrogenase (acetaldehyde, NADP) (ALDD2y), EC 1.2.1.-, 1.2.1.4, 1.2.1.5
   Acetaldehyde + H2O + NADP+ → Acetate + 2 H+ + NADPH  (cytosol)
   Genes: AAFOLC_02270 or AAFOLC_10255 or AAFOLC_16815 or AAFOLC_20965

67. D(-)-tartrate dehydratase (DTARTD), EC 4.2.1.81
   D-tartrate → H2O + Oxaloacetate  (cytosol)
   Genes: AAFOLC_07645

68. Glycerol-2-phosphate phosphatase (G2PP), EC 3.1.3.19
   Glycerol 2-phosphate + H2O → Glycerol + Phosphate  (cytosol)
   Genes: AAFOLC_09490

69. Galactarate dehydratase (GALCTD), EC 4.2.1.42
   D-Galactarate → 5-Dehydro-4-deoxy-D-glucarate + H2O  (cytosol)
   Genes: AAFOLC_11405

70. 5-dehydro-4-deoxyglucarate aldolase (GLCRAL), EC 4.1.2.20
   5-Dehydro-4-deoxy-D-glucarate → 2-Hydroxy-3-oxopropanoate + Pyruvate  (cytosol)
   Genes: AAFOLC_13345

71. Hydroxypyruvate isomerase (HPYRI), EC 5.3.1.22
   Hydroxypyruvate ⇌ 2-Hydroxy-3-oxopropanoate  (cytosol)
   Genes: AAFOLC_21810

72. Tartronate semialdehyde reductase (TRSARr), EC 1.1.1.60
   2-Hydroxy-3-oxopropanoate + H+ + NADH ⇌ (R)-Glycerate + NAD+  (cytosol)
   Genes: AAFOLC_16925 or AAFOLC_21815 or AAFOLC_22470

73. Galactitol-1-phosphate dehydrogenase (GLTPD), EC 1.1.1.251
   Galactitol 1-phosphate + NAD+ ⇌ H+ + NADH + D-Tagatose 6-phosphate  (cytosol)
   Genes: AAFOLC_11865

74. Glucuronate isomerase (D-glucuronate) (GUI1), EC 5.3.1.12
   D-Glucuronate ⇌ D-Fructuronate  (cytosol)

75. Mannonate oxidoreductase (MANAO), EC 1.1.1.57
   D-Mannonate + NAD+ ⇌ D-Fructuronate + H+ + NADH  (cytosol)

76. Hexokinase (D-mannose:ATP) (HEX4), EC 2.7.1.1, 2.7.1.7
   ATP + D-Mannose → ADP + H+ + D-Mannose 6-phosphate  (cytosol)

77. Mannose-6-phosphate isomerase (MAN6PI), EC 5.3.1.8
   D-Mannose 6-phosphate ⇌ D-Fructose 6-phosphate  (cytosol)
   Genes: AAFOLC_16495

78. Mannitol-1-phosphate 5-dehydrogenase (M1PD), EC 1.1.1.17
   D-Mannitol 1-phosphate + NAD+ ⇌ D-Fructose 6-phosphate + H+ + NADH  (cytosol)

79. Sorbitol-6-phosphate dehydrogenase (SBTPD), EC 1.1.1.140
   NAD+ + D-Sorbitol 6-phosphate ⇌ D-Fructose 6-phosphate + H+ + NADH  (cytosol)

80. Phosphomannomutase (PMANM), EC 5.4.2.8
   D-Mannose 1-phosphate ⇌ D-Mannose 6-phosphate  (cytosol)
   Genes: AAFOLC_00030

81. 3-phosphohydroxypyruvate phosphatase (HPYRP)
   3-Phosphohydroxypyruvate + H2O → Hydroxypyruvate + Phosphate  (cytosol)
   Genes: AAFOLC_06425

82. Hydroxypyruvate reductase (NADH) (HPYRRx), EC 1.1.1.26, 1.1.1.29, 1.1.1.81
   H+ + Hydroxypyruvate + NADH → (R)-Glycerate + NAD+  (cytosol)
   Genes: AAFOLC_00675 or AAFOLC_03860 or AAFOLC_05560 or AAFOLC_09670 or AAFOLC_20345

83. Hydroxypyruvate reductase (NADPH) (HPYRRy), EC 1.1.1.79, 1.1.1.81
   H+ + Hydroxypyruvate + NADPH → (R)-Glycerate + NADP+  (cytosol)
   Genes: AAFOLC_00675 or AAFOLC_03860 or AAFOLC_20300 or AAFOLC_20345

84. B-galactosidase (LACZpp), EC 3.2.1.108, 3.2.1.23
   H2O + Lactose → D-Galactose + D-Glucose  (periplasm)

85. Maltodextrin glucosidase (maltoheptaose) (MLTG5), EC 3.2.1.20
   H2O + Maltoheptaose → D-Glucose + Maltohexaose  (cytosol)
   Genes: AAFOLC_07945

86. Maltodextrin glucosidase (maltohexaose) (MLTG4), EC 3.2.1.20
   H2O + Maltohexaose → D-Glucose + Maltopentaose  (cytosol)
   Genes: AAFOLC_07945

87. Maltodextrin glucosidase (maltopentaose) (MLTG3), EC 3.2.1.20, 3.2.1.74
   H2O + Maltopentaose → D-Glucose + Maltotetraose  (cytosol)
   Genes: AAFOLC_07945

88. Maltodextrin glucosidase (maltotetraose) (MLTG2)
   H2O + Maltotetraose → D-Glucose + Maltotriose  (cytosol)
   Genes: AAFOLC_07945

89. Maltodextrin glucosidase (maltotriose) (MLTG1), EC 3.2.1.20
   H2O + Maltotriose → D-Glucose + Maltose  (cytosol)
   Genes: AAFOLC_07945

90. Maltose trehalose isomerase (MTI), EC 5.4.99.16
   Trehalose ⇌ Maltose  (cytosol)
   Genes: AAFOLC_07940

91. Maltooligosyltrehalose synthase (maltotetraose) (MOTS1)
   Maltotetraose → Maltosyltrehalose  (cytosol)
   Genes: AAFOLC_07935

92. Maltooligosyltrehalose trehalohydrolase (maltosyltrehalose) (MOTH1)
   H2O + Maltosyltrehalose → Maltose + Trehalose  (cytosol)

93. D-mannonate hydrolyase (MNNH), EC 4.2.1.8
   D-Mannonate → 2-Dehydro-3-deoxy-D-gluconate + H2O  (cytosol)

94. 2-dehydro-3-deoxygluconokinase (DDGLK), EC 2.7.1.178, 2.7.1.45
   2-Dehydro-3-deoxy-D-gluconate + ATP → 2-Dehydro-3-deoxy-D-gluconate 6-phosphate + ADP + H+  (cytosol)
   Genes: AAFOLC_05710

95. 2-oxopent-4-enoate hydratase (OP4ENH), EC 4.2.1.80
   H2O + 2-Oxopent-4-enoate → 4-Hydroxy-2-oxopentanoate  (cytosol)
   Genes: AAFOLC_18640

96. 4-hydroxy-2-oxopentanoate aldolase (HOPNTAL), EC 4.1.2.n4, 4.1.3.39
   4-Hydroxy-2-oxopentanoate → Acetaldehyde + Pyruvate  (cytosol)

97. Phosphoglycolate phosphatase (PGLYCP), EC 3.1.3.18
   2-Phosphoglycolate + H2O → Glycolate + Phosphate  (cytosol)
   Genes: AAFOLC_07515 or AAFOLC_09800

98. Glycolate oxidase (GLYCTO2)
   Glycolate + Ubiquinone-8 → Glyoxylate + Ubiquinol-8  (cytosol)
   Genes: AAFOLC_04110 and AAFOLC_04115 and AAFOLC_04120

99. Glycine transaminase (GLYTA), EC 2.6.1.4, 2.6.1.44
   L-Glutamate + Glyoxylate → 2-Oxoglutarate + Glycine  (cytosol)
   Genes: AAFOLC_20155

100. Taurine dioxygenase (TAUDO), EC 1.14.11.17
   2-Oxoglutarate + O2 + Taurine → Aminoacetaldehyde + CO2 + H+ + Sulfite + Succinate  (cytosol)

101. Glycolate oxidase (GLYCTO3)
   Glycolate + Menaquinone 8 → Glyoxylate + Menaquinol 8  (cytosol)
   Genes: AAFOLC_04110 and AAFOLC_04115 and AAFOLC_04120

102. Glycolate oxidase (GLYCTO4)
   2-Demethylmenaquinone 8 + Glycolate → 2-Demethylmenaquinol 8 + Glyoxylate  (cytosol)
   Genes: AAFOLC_04110 and AAFOLC_04115 and AAFOLC_04120

103. Propane-1,2-diol:NADP+ 1-oxidoreductase (PPDOy), EC 1.1.1
   H+ + D-Lactaldehyde + NADPH → (R)-Propane-1,2-diol + NADP+  (cytosol)
   Genes: AAFOLC_06955

104. Phosphopentomutase (PPM), EC 5.4.2.2, 5.4.2.7
   Alpha-D-Ribose 1-phosphate ⇌ Alpha-D-Ribose 5-phosphate  (cytosol)
   Genes: AAFOLC_00030

105. Sucrose hydrolyzing enzyme (SUCR), EC 2.4.1.10, 2.4.1.4, 2.4.1.9, 3.2.1.10, 3.2.1.20, 3.2.1.26, 3.2.1.48
   H2O + Sucrose → D-Fructose + D-Glucose  (cytosol)
   Genes: AAFOLC_07945

106. Alpha,alpha-trehalase (periplasm) (TREHpp), EC 3.2.1.28
   H2O + Trehalose → 2 D-Glucose  (periplasm)

107. UDPglucose 4-epimerase (UDPG4E), EC 5.1.3.2
   UDPglucose ⇌ UDPgalactose  (cytosol)
   Genes: AAFOLC_01065

108. UDPglucose--hexose-1-phosphate uridylyltransferase (UGLT), EC 2.7.7.12
   Alpha-D-Galactose 1-phosphate + UDPglucose ⇌ D-Glucose 1-phosphate + UDPgalactose  (cytosol)

109. Phosphoglucomutase (PGMT), EC 5.4.2.2, 5.4.2.5, 5.4.2.8
   D-Glucose 1-phosphate ⇌ D-Glucose 6-phosphate  (cytosol)
   Genes: AAFOLC_00030 or AAFOLC_22215

110. Alpha,alpha-trehalose-phosphate synthase (UDP-forming) (TRE6PS), EC 2.4.1.15
   D-Glucose 6-phosphate + UDPglucose → H+ + Alpha,alpha'-Trehalose 6-phosphate + UDP  (cytosol)
   Genes: AAFOLC_22325

111. Trehalose-6-phosphate hydrolase (TRE6PH), EC 3.2.1.122, 3.2.1.93
   H2O + Alpha,alpha'-Trehalose 6-phosphate → D-Glucose 6-phosphate + D-Glucose  (cytosol)
   Genes: AAFOLC_07945

112. Trehalose-phosphatase (TRE6PP), EC 3.1.3.12
   H2O + Alpha,alpha'-Trehalose 6-phosphate → Phosphate + Trehalose  (cytosol)
   Genes: AAFOLC_22330

113. Acyl-CoA dehydrogenase (pentanoyl-CoA) (VCOAD)
   FAD + Pentanoyl-CoA ⇌ FADH2 + Pent-2-enoyl-CoA  (cytosol)
   Genes: AAFOLC_00800 or AAFOLC_07155 or AAFOLC_07800 or AAFOLC_10525 or AAFOLC_10690 or AAFOLC_20905

114. Galactokinase (GALKr), EC 2.7.1.6
   ATP + D-Galactose ⇌ Alpha-D-Galactose 1-phosphate + ADP + H+  (cytosol)

115. Xylose isomerase (XYLI1), EC 5.3.1.5
   D-Xylose ⇌ D-Xylulose  (cytosol)

116. L-fucose isomerase (ARABDI), EC 5.3.1.3
   D Arabinose ⇌ D-Ribulose  (cytosol)

117. Ribulose-5-Phosphate Phosphatase (RU5PP)
   H2O + D-Ribulose 5-phosphate → Phosphate + D-Ribulose  (cytosol)

118. Formyl-CoA Transferase (FORCT), EC 2.8.3.16
   Formyl-CoA(4-) + Oxalate ⇌ Formate + Oxalyl-CoA  (cytosol)
   Genes: AAFOLC_20420

119. Oxalyl-CoA decarboxylase (OXCDC), EC 4.1.1.8
   H+ + Oxalyl-CoA → CO2 + Formyl-CoA(4-)  (cytosol)
   Genes: AAFOLC_20435

120. Gamma-glutamyl-gamma aminobutyric acid dehydrogenase (GGGABADr), EC 1.2.1.-
   Gamma-glutamyl-gamma-butyraldehyde + H2O + NADP+ ⇌ Gamma-glutamyl-gamma aminobutyric acid + 2 H+ + NADPH  (cytosol)
   Genes: AAFOLC_16815

121. Gamma-glutamyl-gamma-aminobutyric acid hydrolase (GGGABAH), EC 3.5.1.94
   Gamma-glutamyl-gamma aminobutyric acid + H2O → 4-Aminobutanoate + L-Glutamate  (cytosol)
   Genes: AAFOLC_10250

122. Gamma glutamyl putrescine synthase (GGPTRCS), EC 6.3.1.11
   ATP + L-Glutamate + Putrescine → ADP + Gamma-glutamyl-putrescine + H+ + Phosphate  (cytosol)
   Genes: AAFOLC_00445 or AAFOLC_06360

123. Gamma glutamyl putrescine oxidase (GGPTRCO)
   Gamma-glutamyl-putrescine + H2O + O2 → Gamma-glutamyl-gamma-butyraldehyde + Hydrogen peroxide + Ammonium  (cytosol)
   Genes: AAFOLC_00440

Genes: AAFOLC_20345, AAFOLC_18640, AAFOLC_21210, AAFOLC_02770, AAFOLC_16430, AAFOLC_07520, AAFOLC_02270, AAFOLC_04685, AAFOLC_10300, AAFOLC_11865, AAFOLC_19765, AAFOLC_19960, AAFOLC_20975, AAFOLC_10255, AAFOLC_17480, AAFOLC_08760, AAFOLC_09880, AAFOLC_16305, AAFOLC_16740, AAFOLC_16815, AAFOLC_20965, AAFOLC_08155, AAFOLC_03745, AAFOLC_07070, AAFOLC_02560, AAFOLC_02905, AAFOLC_13450, AAFOLC_13510, AAFOLC_16165, AAFOLC_21900, AAFOLC_05710, AAFOLC_17620, AAFOLC_20950, AAFOLC_03625, AAFOLC_18675, AAFOLC_06970, AAFOLC_07645, AAFOLC_01020, AAFOLC_20420, AAFOLC_09490, AAFOLC_07550, AAFOLC_11405, AAFOLC_10250, AAFOLC_00440, AAFOLC_00445, AAFOLC_06360, AAFOLC_13345, AAFOLC_02815, AAFOLC_04110, AAFOLC_04115, AAFOLC_04120, AAFOLC_08115, AAFOLC_20155, AAFOLC_10665, AAFOLC_10685, AAFOLC_21810, AAFOLC_06425, AAFOLC_00675, AAFOLC_03860, AAFOLC_05560, AAFOLC_09670, AAFOLC_20300, AAFOLC_16495, AAFOLC_03950, AAFOLC_13455, AAFOLC_09635, AAFOLC_07945, AAFOLC_07955, AAFOLC_20850, AAFOLC_00700, AAFOLC_18420, AAFOLC_18425, AAFOLC_07935, AAFOLC_07940, AAFOLC_20945, AAFOLC_20435, AAFOLC_10660, AAFOLC_11600, AAFOLC_02115, AAFOLC_18695, AAFOLC_07515, AAFOLC_09800, AAFOLC_00030, AAFOLC_22215, AAFOLC_10190, AAFOLC_15495, AAFOLC_22330, AAFOLC_22360, AAFOLC_06955, AAFOLC_09275, AAFOLC_22325, AAFOLC_16925, AAFOLC_21815, AAFOLC_22470, AAFOLC_01065, AAFOLC_00800, AAFOLC_07155, AAFOLC_07800, AAFOLC_10525, AAFOLC_10690, AAFOLC_20905